One subsystem of cleaned_model (Sami990/Methanogens), a genome-scale metabolic model of an organism or community that the file does not name: 566 reactions and 415 genes (part 2 of 6).

84. ATP:D-ribose-5-phosphate diphosphotransferase, EC 2.7.6.1
   ATP; Adenosine 5'-triphosphate + D-Ribose 5-phosphate; Ribose 5-phosphate <-> AMP; Adenosine 5'-monophosphate; Adenylic acid; Adenylate; 5'-AMP; 5'-Adenylic acid; 5'-Adenosine monophosphate; Adenosine 5'-phosphate + 5-Phospho-alpha-D-ribose 1-diphosphate; 5-Phosphoribosyl diphosphate; 5-Phosphoribosyl 1-pyrophosphate; PRPP  (cytosol)
   Genes: mcj:MCON_1616

85. ATP:AMP phosphotransferase, EC 2.7.4.3
   ATP; Adenosine 5'-triphosphate + AMP; Adenosine 5'-monophosphate; Adenylic acid; Adenylate; 5'-AMP; 5'-Adenylic acid; 5'-Adenosine monophosphate; Adenosine 5'-phosphate <-> 2 ADP; Adenosine 5'-diphosphate  (cytosol)
   Genes: mcj:MCON_1964 or mcj:MCON_1615

86. ATP:2'-deoxy-5-hydroxymethylcytidine-5'-diphosphate phosphotransferase, EC 2.7.4.6
   ATP; Adenosine 5'-triphosphate + 2'-Deoxy-5-hydroxymethylcytidine-5'-diphosphate <-> ADP; Adenosine 5'-diphosphate + 2'-Deoxy-5-hydroxymethylcytidine-5'-triphosphate  (cytosol)
   Genes: mcj:MCON_1703

87. ATP:carbamate phosphotransferase, EC 2.7.2.2
   ATP; Adenosine 5'-triphosphate + Ammonia; NH3 + HCO3-; Hydrogencarbonate; Bicarbonate; Hydrogen carbonate; Acid carbonate <-> H2O; Water + ADP; Adenosine 5'-diphosphate + Carbamoyl phosphate  (cytosol)
   Genes: mcj:MCON_2233

88. carbonate hydro-lyase (carbon-dioxide-forming);; carbonic acid hydro-lyase, EC 4.2.1.1
   Carbonic acid; Dihydrogen carbonate; H2CO3 <-> H2O; Water + CO2; Carbon dioxide  (cytosol)
   Genes: mcj:MCON_1210

89. adenosine 5'-monophosphate phosphohydrolase, EC 3.1.3.5
   H2O; Water + AMP; Adenosine 5'-monophosphate; Adenylic acid; Adenylate; 5'-AMP; 5'-Adenylic acid; 5'-Adenosine monophosphate; Adenosine 5'-phosphate <-> Orthophosphate; Phosphate; Phosphoric acid; Orthophosphoric acid + Adenosine  (cytosol)
   Genes: mcj:MCON_0299

90. ATP:pyruvate,water phosphotransferase, EC 2.7.9.2
   H2O; Water + ATP; Adenosine 5'-triphosphate + Pyruvate; Pyruvic acid; 2-Oxopropanoate; 2-Oxopropanoic acid; Pyroracemic acid <-> Orthophosphate; Phosphate; Phosphoric acid; Orthophosphoric acid + AMP; Adenosine 5'-monophosphate; Adenylic acid; Adenylate; 5'-AMP; 5'-Adenylic acid; 5'-Adenosine monophosphate; Adenosine 5'-phosphate + Phosphoenolpyruvate; Phosphoenolpyruvic acid; PEP  (cytosol)
   Genes: mcj:MCON_2883

91. L-glutamate:ammonia ligase (ADP-forming), EC 6.3.1.2
   ATP; Adenosine 5'-triphosphate + Ammonia; NH3 + L-Glutamate; L-Glutamic acid; L-Glutaminic acid; Glutamate <-> ADP; Adenosine 5'-diphosphate + Orthophosphate; Phosphate; Phosphoric acid; Orthophosphoric acid + L-Glutamine; L-2-Aminoglutaramic acid  (cytosol)
   Genes: mcj:MCON_0129 or mcj:MCON_1873

92. ATP:UDP phosphotransferase, EC 2.7.4.6
   ATP; Adenosine 5'-triphosphate + UDP; Uridine 5'-diphosphate <-> ADP; Adenosine 5'-diphosphate + UTP; Uridine 5'-triphosphate; Uridine triphosphate  (cytosol)
   Genes: mcj:MCON_1703

93. ATP:UMP phosphotransferase, EC 2.7.4.4, 2.7.4.14, 2.7.4.22
   ATP; Adenosine 5'-triphosphate + UMP; Uridylic acid; Uridine monophosphate; Uridine 5'-monophosphate; 5'Uridylic acid; Uridylate <-> ADP; Adenosine 5'-diphosphate + UDP; Uridine 5'-diphosphate  (cytosol)
   Genes: mcj:MCON_1967

94. ATP:GDP phosphotransferase, EC 2.7.4.6
   ATP; Adenosine 5'-triphosphate + GDP; Guanosine 5'-diphosphate; Guanosine diphosphate <-> ADP; Adenosine 5'-diphosphate + GTP; Guanosine 5'-triphosphate  (cytosol)
   Genes: mcj:MCON_1703

95. pyruvate:carbon-dioxide ligase (ADP-forming), EC 6.4.1.1
   ATP; Adenosine 5'-triphosphate + Pyruvate; Pyruvic acid; 2-Oxopropanoate; 2-Oxopropanoic acid; Pyroracemic acid + HCO3-; Hydrogencarbonate; Bicarbonate; Hydrogen carbonate; Acid carbonate <-> ADP; Adenosine 5'-diphosphate + Orthophosphate; Phosphate; Phosphoric acid; Orthophosphoric acid + Oxaloacetate; Oxalacetic acid; Oxaloacetic acid; 2-Oxobutanedioic acid; 2-Oxosuccinic acid; keto-Oxaloacetate  (cytosol)
   Genes: mcj:MCON_2653 or mcj:MCON_1490

96. ATP:L-aspartate 4-phosphotransferase, EC 2.7.2.4
   ATP; Adenosine 5'-triphosphate + L-Aspartate; L-Aspartic acid; 2-Aminosuccinic acid; L-Asp <-> ADP; Adenosine 5'-diphosphate + 4-Phospho-L-aspartate; L-4-Aspartyl phosphate  (cytosol)
   Genes: mcj:MCON_1651

97. ATP:adenylylsulfate 3'-phosphotransferase, EC 2.7.1.25
   ATP; Adenosine 5'-triphosphate + Adenylyl sulfate; Adenosine 5'-phosphosulfate; APS; 5'-Adenylyl sulfate <-> ADP; Adenosine 5'-diphosphate + 3'-Phosphoadenylyl sulfate; 3'-Phosphoadenosine 5'-phosphosulfate; 3'-Phospho-5'-adenylyl sulfate; PAPS  (cytosol)
   Genes: mcj:MCON_2909

98. ATP:CMP phosphotransferase, EC 2.7.4.14, 2.7.4.25
   ATP; Adenosine 5'-triphosphate + CMP; Cytidine-5'-monophosphate; Cytidylic acid <-> ADP; Adenosine 5'-diphosphate + CDP; Cytidine 5'-diphosphate; Cytidine diphosphate  (cytosol)
   Genes: mcj:MCON_2678

99. ATP:CDP phosphotransferase, EC 2.7.4.6
   ATP; Adenosine 5'-triphosphate + CDP; Cytidine 5'-diphosphate; Cytidine diphosphate <-> ADP; Adenosine 5'-diphosphate + CTP; Cytidine 5'-triphosphate; Cytidine triphosphate  (cytosol)
   Genes: mcj:MCON_1703

100. UTP:ammonia ligase (ADP-forming), EC 6.3.4.2
   ATP; Adenosine 5'-triphosphate + Ammonia; NH3 + UTP; Uridine 5'-triphosphate; Uridine triphosphate <-> ADP; Adenosine 5'-diphosphate + Orthophosphate; Phosphate; Phosphoric acid; Orthophosphoric acid + CTP; Cytidine 5'-triphosphate; Cytidine triphosphate  (cytosol)
   Genes: mcj:MCON_1542

101. UTP:L-glutamine amido-ligase (ADP-forming), EC 6.3.4.2
   H2O; Water + ATP; Adenosine 5'-triphosphate + L-Glutamine; L-2-Aminoglutaramic acid + UTP; Uridine 5'-triphosphate; Uridine triphosphate <-> ADP; Adenosine 5'-diphosphate + Orthophosphate; Phosphate; Phosphoric acid; Orthophosphoric acid + L-Glutamate; L-Glutamic acid; L-Glutaminic acid; Glutamate + CTP; Cytidine 5'-triphosphate; Cytidine triphosphate  (cytosol)
   Genes: mcj:MCON_1542

102. HCO3-:L-glutamine amido-ligase (ADP-forming, carbamate-phosphorylating), EC 6.3.5.5
   H2O; Water + 2 ATP; Adenosine 5'-triphosphate + L-Glutamine; L-2-Aminoglutaramic acid + HCO3-; Hydrogencarbonate; Bicarbonate; Hydrogen carbonate; Acid carbonate <-> 2 ADP; Adenosine 5'-diphosphate + Orthophosphate; Phosphate; Phosphoric acid; Orthophosphoric acid + L-Glutamate; L-Glutamic acid; L-Glutaminic acid; Glutamate + Carbamoyl phosphate  (cytosol)
   Genes: mcj:MCON_0086 or mcj:MCON_1025 or mcj:MCON_1026

103. ATP:thiamin-phosphate phosphotransferase, EC 2.7.4.16
   ATP; Adenosine 5'-triphosphate + Thiamin monophosphate; Thiamine monophosphate; Thiamin phosphate; Thiamine phosphate; TMP <-> ADP; Adenosine 5'-diphosphate + Thiamin diphosphate; Thiamine diphosphate; Thiamin pyrophosphate; TPP; ThPP  (cytosol)
   Genes: mcj:MCON_3190

104. ATP:IDP phosphotransferase, EC 2.7.4.6
   ATP; Adenosine 5'-triphosphate + IDP; Inosine 5'-diphosphate; Inosine diphosphate <-> ADP; Adenosine 5'-diphosphate + ITP; Inosine 5'-triphosphate; Inosine triphosphate; Inosine tripolyphosphate  (cytosol)
   Genes: mcj:MCON_1703

105. ATP:D-ribose 5-phosphotransferase, EC 2.7.1.15
   ATP; Adenosine 5'-triphosphate + D-Ribose <-> ADP; Adenosine 5'-diphosphate + D-Ribose 5-phosphate; Ribose 5-phosphate  (cytosol)
   Genes: mcj:MCON_1689

106. ATP:dADP phosphotransferase, EC 2.7.4.6
   ATP; Adenosine 5'-triphosphate + dADP; 2'-Deoxyadenosine 5'-diphosphate <-> ADP; Adenosine 5'-diphosphate + dATP; 2'-Deoxyadenosine 5'-triphosphate; Deoxyadenosine 5'-triphosphate; Deoxyadenosine triphosphate  (cytosol)
   Genes: mcj:MCON_1703

107. ATP:carbamate phosphotransferase, EC 2.7.2.2, 6.3.5.5
   ATP; Adenosine 5'-triphosphate + Carbamate; Carbamic acid; Aminoformic acid <-> ADP; Adenosine 5'-diphosphate + Carbamoyl phosphate  (cytosol)
   Genes: mcj:MCON_0086 or mcj:MCON_1025 or mcj:MCON_1026 or mcj:MCON_2233

108. ATP:D-ribulose-5-phosphate 1-phosphotransferase, EC 2.7.1.19
   ATP; Adenosine 5'-triphosphate + D-Ribulose 5-phosphate <-> ADP; Adenosine 5'-diphosphate + D-Ribulose 1,5-bisphosphate  (cytosol)
   Genes: mcj:MCON_1902

109. ATP:dAMP phosphotransferase, EC 2.7.4.3, 2.7.4.11
   ATP; Adenosine 5'-triphosphate + dAMP; 2'-Deoxyadenosine 5'-phosphate; 2'-Deoxyadenosine 5'-monophosphate; Deoxyadenylic acid; Deoxyadenosine monophosphate <-> ADP; Adenosine 5'-diphosphate + dADP; 2'-Deoxyadenosine 5'-diphosphate  (cytosol)
   Genes: mcj:MCON_1964 or mcj:MCON_1615

110. ATP:dCMP phosphotransferase, EC 2.7.4.14, 2.7.4.25
   ATP; Adenosine 5'-triphosphate + dCMP; Deoxycytidylic acid; Deoxycytidine monophosphate; Deoxycytidylate; 2'-Deoxycytidine 5'-monophosphate <-> ADP; Adenosine 5'-diphosphate + dCDP; 2'-Deoxycytidine diphosphate; 2'-Deoxycytidine 5'-diphosphate  (cytosol)
   Genes: mcj:MCON_2678

111. ATP:dGDP phosphotransferase, EC 2.7.4.6
   ATP; Adenosine 5'-triphosphate + dGDP; 2'-Deoxyguanosine 5'-diphosphate <-> ADP; Adenosine 5'-diphosphate + dGTP; 2'-Deoxyguanosine 5'-triphosphate; Deoxyguanosine 5'-triphosphate; Deoxyguanosine triphosphate  (cytosol)
   Genes: mcj:MCON_1703

112. ATP:dTDP phosphotransferase, EC 2.7.4.6
   ATP; Adenosine 5'-triphosphate + dTDP; Deoxythymidine 5'-diphosphate <-> ADP; Adenosine 5'-diphosphate + dTTP; Deoxythymidine triphosphate; Deoxythymidine 5'-triphosphate; TTP  (cytosol)
   Genes: mcj:MCON_1703

113. ATP:dTMP phosphotransferase, EC 2.7.4.9, 2.7.4.12
   ATP; Adenosine 5'-triphosphate + dTMP; Thymidine 5'-phosphate; Deoxythymidine 5'-phosphate; Thymidylic acid; 5'-Thymidylic acid; Thymidine monophosphate; Deoxythymidylic acid; Thymidylate <-> ADP; Adenosine 5'-diphosphate + dTDP; Deoxythymidine 5'-diphosphate  (cytosol)
   Genes: mcj:MCON_1907

114. ATP:dUMP phosphotransferase, EC 2.7.4.4, 2.7.4.9
   ATP; Adenosine 5'-triphosphate + dUMP; Deoxyuridylic acid; Deoxyuridine monophosphate; Deoxyuridine 5'-phosphate; 2'-Deoxyuridine 5'-phosphate <-> ADP; Adenosine 5'-diphosphate + dUDP; 2'-Deoxyuridine 5'-diphosphate  (cytosol)
   Genes: mcj:MCON_1907

115. ATP:(R)-mevalonate 5-phosphotransferase, EC 2.7.1.36
   ATP; Adenosine 5'-triphosphate + (R)-Mevalonate; Mevalonic acid; 3,5-Dihydroxy-3-methylvaleric acid; (3R)-3,5-Dihydroxy-3-methylpentanoic acid; (R)-Mevalonic acid <-> ADP; Adenosine 5'-diphosphate + (R)-5-Phosphomevalonate; (R)-5-Phosphomevalonic acid; (R)-Mevalonic acid 5-phosphate  (cytosol)
   Genes: mcj:MCON_2559

116. ATP:dCDP phosphotransferase, EC 2.7.4.6
   ATP; Adenosine 5'-triphosphate + dCDP; 2'-Deoxycytidine diphosphate; 2'-Deoxycytidine 5'-diphosphate <-> ADP; Adenosine 5'-diphosphate + dCTP; Deoxycytidine 5'-triphosphate; Deoxycytidine triphosphate; 2'-Deoxycytidine 5'-triphosphate  (cytosol)
   Genes: mcj:MCON_1703

117. ATP:dUDP phosphotransferase, EC 2.7.4.6
   ATP; Adenosine 5'-triphosphate + dUDP; 2'-Deoxyuridine 5'-diphosphate <-> ADP; Adenosine 5'-diphosphate + dUTP; 2'-Deoxyuridine 5'-triphosphate  (cytosol)
   Genes: mcj:MCON_1703

118. ATP:shikimate 3-phosphotransferase, EC 2.7.1.71
   ATP; Adenosine 5'-triphosphate + Shikimate; Shikimic acid; 3,4,5-Trihydroxy-1-cyclohexenecarboxylic acid <-> ADP; Adenosine 5'-diphosphate + Shikimate 3-phosphate; Shikimate 5-phosphate  (cytosol)
   Genes: mcj:MCON_0363 or mcj:MCON_2645

119. ATP:N-acetyl-L-glutamate 5-phosphotransferase, EC 2.7.2.8
   ATP; Adenosine 5'-triphosphate + N-Acetyl-L-glutamate; N-Acetyl-L-glutamic acid <-> ADP; Adenosine 5'-diphosphate + N-Acetyl-L-glutamate 5-phosphate; N-Acetyl-L-glutamyl 5-phosphate  (cytosol)
   Genes: mcj:MCON_2654

120. ATP:2-deoxy-D-ribose 5-phosphotransferase, EC 2.7.1.15, 2.7.1.229
   ADP; Adenosine 5'-diphosphate + 2-Deoxy-D-ribose 5-phosphate <-> ATP; Adenosine 5'-triphosphate + Deoxyribose; 2-Deoxy-D-erythro-pentose; Thyminose; 2-Deoxy-D-ribose  (cytosol)
   Genes: mcj:MCON_1689

121. ATP:acetate adenylyltransferase, EC 6.2.1.1
   ATP; Adenosine 5'-triphosphate + Acetate; Acetic acid; Ethanoic acid <-> Diphosphate; Diphosphoric acid; Pyrophosphate; Pyrophosphoric acid; PPi + Acetyl adenylate; 5'-Acetylphosphoadenosine  (cytosol)
   Genes: mcj:MCON_0780 or mcj:MCON_0556 or mcj:MCON_0558 or mcj:MCON_0559 or mcj:MCON_0561 or mcj:MCON_2868

122. UTP:N-acetyl-alpha-D-glucosamine-1-phosphate uridylyltransferase, EC 2.7.7.23
   UTP; Uridine 5'-triphosphate; Uridine triphosphate + N-Acetyl-alpha-D-glucosamine 1-phosphate <-> Diphosphate; Diphosphoric acid; Pyrophosphate; Pyrophosphoric acid; PPi + UDP-N-acetyl-alpha-D-glucosamine; UDP-N-acetyl-D-glucosamine; UDP-N-acetylglucosamine  (cytosol)
   Genes: mcj:MCON_2572

123. GTP diphosphate-lyase (cyclizing; 3',5'-cyclic-GMP-forming), EC 4.6.1.1, 4.6.1.2
   GTP; Guanosine 5'-triphosphate <-> Diphosphate; Diphosphoric acid; Pyrophosphate; Pyrophosphoric acid; PPi + 3',5'-Cyclic GMP; Guanosine 3',5'-cyclic monophosphate; Guanosine 3',5'-cyclic phosphate; Cyclic GMP; cGMP  (cytosol)
   Genes: mcj:MCON_1159

124. L-aspartate:ammonia ligase (AMP-forming), EC 6.3.1.1, 6.3.5.4
   ATP; Adenosine 5'-triphosphate + Ammonia; NH3 + L-Aspartate; L-Aspartic acid; 2-Aminosuccinic acid; L-Asp <-> Diphosphate; Diphosphoric acid; Pyrophosphate; Pyrophosphoric acid; PPi + AMP; Adenosine 5'-monophosphate; Adenylic acid; Adenylate; 5'-AMP; 5'-Adenylic acid; 5'-Adenosine monophosphate; Adenosine 5'-phosphate + L-Asparagine; 2-Aminosuccinamic acid  (cytosol)
   Genes: mcj:MCON_1227

125. L-aspartate:L-glutamine amido-ligase (AMP-forming), EC 6.3.5.4
   H2O; Water + ATP; Adenosine 5'-triphosphate + L-Aspartate; L-Aspartic acid; 2-Aminosuccinic acid; L-Asp + L-Glutamine; L-2-Aminoglutaramic acid <-> Diphosphate; Diphosphoric acid; Pyrophosphate; Pyrophosphoric acid; PPi + AMP; Adenosine 5'-monophosphate; Adenylic acid; Adenylate; 5'-AMP; 5'-Adenylic acid; 5'-Adenosine monophosphate; Adenosine 5'-phosphate + L-Glutamate; L-Glutamic acid; L-Glutaminic acid; Glutamate + L-Asparagine; 2-Aminosuccinamic acid  (cytosol)
   Genes: mcj:MCON_1227

126. inosine 5'-triphosphate pyrophosphohydrolase, EC 3.6.1.66
   H2O; Water + ITP; Inosine 5'-triphosphate; Inosine triphosphate; Inosine tripolyphosphate <-> Diphosphate; Diphosphoric acid; Pyrophosphate; Pyrophosphoric acid; PPi + IMP; Inosinic acid; Inosine monophosphate; Inosine 5'-monophosphate; Inosine 5'-phosphate; 5'-Inosinate; 5'-Inosinic acid; 5'-Inosine monophosphate; 5'-IMP  (cytosol)
   Genes: mcj:MCON_0926

127. propanoate:CoA ligase (AMP-forming), EC 6.2.1.1, 6.2.1.17
   ATP; Adenosine 5'-triphosphate + CoA; Coenzyme A; CoA-SH + Propanoate; Propionate; Propanoic acid; Propionic acid <-> Diphosphate; Diphosphoric acid; Pyrophosphate; Pyrophosphoric acid; PPi + AMP; Adenosine 5'-monophosphate; Adenylic acid; Adenylate; 5'-AMP; 5'-Adenylic acid; 5'-Adenosine monophosphate; Adenosine 5'-phosphate + Propanoyl-CoA; Propionyl-CoA; Propionyl coenzyme A  (cytosol)
   Genes: mcj:MCON_0780 or mcj:MCON_0556 or mcj:MCON_0558 or mcj:MCON_0559 or mcj:MCON_0561 or mcj:MCON_2868

128. 1-(5-phospho-D-ribosyl)-ATP:diphosphate phospho-alpha-D-ribosyl-transferase, EC 2.4.2.17
   Diphosphate; Diphosphoric acid; Pyrophosphate; Pyrophosphoric acid; PPi + 1-(5-Phospho-D-ribosyl)-ATP; Phosphoribosyl-ATP; N1-(5-Phospho-D-ribosyl)-ATP; 1-(5-Phosphoribosyl)-ATP; 1-(5-Phospho-beta-D-ribosyl)-ATP <-> ATP; Adenosine 5'-triphosphate + 5-Phospho-alpha-D-ribose 1-diphosphate; 5-Phosphoribosyl diphosphate; 5-Phosphoribosyl 1-pyrophosphate; PRPP  (cytosol)
   Genes: mcj:MCON_1881

129. biotin:CoA ligase (AMP-forming);; biotin:apo-[carboxylase] ligase (AMP-forming);; ATP:biotin adenylyltransferase, EC 6.2.1.11, 6.3.4.9, 6.3.4.10, 6.3.4.11, 6.3.4.15
   ATP; Adenosine 5'-triphosphate + Biotin; D-Biotin; Vitamin H; Coenzyme R <-> Diphosphate; Diphosphoric acid; Pyrophosphate; Pyrophosphoric acid; PPi + Biotinyl-5'-AMP  (cytosol)
   Genes: mcj:MCON_1491

130. 5-phosphoribosylamine:diphosphate phospho-alpha-D-ribosyltransferase (glutamate-amidating), EC 2.4.2.14
   Diphosphate; Diphosphoric acid; Pyrophosphate; Pyrophosphoric acid; PPi + L-Glutamate; L-Glutamic acid; L-Glutaminic acid; Glutamate + 5-Phosphoribosylamine; 5-Phospho-beta-D-ribosylamine; 5-Phospho-D-ribosylamine; 5-Phosphoribosyl-1-amine <-> H2O; Water + L-Glutamine; L-2-Aminoglutaramic acid + 5-Phospho-alpha-D-ribose 1-diphosphate; 5-Phosphoribosyl diphosphate; 5-Phosphoribosyl 1-pyrophosphate; PRPP  (cytosol)
   Genes: mcj:MCON_1206

131. S-adenosyl-L-homocysteine hydrolase, EC 3.13.2.1
   H2O; Water + S-Adenosyl-L-homocysteine; S-Adenosylhomocysteine <-> L-Homocysteine; L-2-Amino-4-mercaptobutyric acid; Homocysteine + Adenosine  (cytosol)
   Genes: mcj:MCON_2922

132. 5-methyltetrahydropteroyltri-L-glutamate:L-homocysteine S-methyltransferase, EC 2.1.1.14
   L-Homocysteine; L-2-Amino-4-mercaptobutyric acid; Homocysteine + 5-Methyltetrahydropteroyltri-L-glutamate <-> L-Methionine; Methionine; L-2-Amino-4methylthiobutyric acid + Tetrahydropteroyltri-L-glutamate; (6S)-H4PteGlu3  (cytosol)
   Genes: mcj:MCON_0168

133. 5-amino-1-(5-phospho-D-ribosyl)imidazole formate-lyase (decarboxylating, 4-amino-2-methyl-5-phosphomethylpyrimidine-forming), EC 4.1.99.17
   S-Adenosyl-L-methionine; S-Adenosylmethionine; AdoMet; SAM + Aminoimidazole ribotide; AIR; 1-(5'-Phosphoribosyl)-5-aminoimidazole; 5'-Phosphoribosyl-5-aminoimidazole; 1-(5-Phospho-D-ribosyl)-5-aminoimidazole; 5-Amino-1-(5-phospho-D-ribosyl)imidazole; 5-Amino-1-(5-phospho-beta-D-ribosyl)imidazole <-> Formate; Methanoic acid; Formic acid + L-Methionine; Methionine; L-2-Amino-4methylthiobutyric acid + CO; Carbon monoxide + 4-Amino-2-methyl-5-(phosphooxymethyl)pyrimidine; (4-Amino-2-methylpyrimidin-5-yl)methyl phosphate; 4-Amino-5-hydroxymethyl-2-methylpyrimidine phosphate; HMP-P + 5'-Deoxyadenosine  (cytosol)
   Genes: mcj:MCON_1611

134. GTP 7,8-8,9-dihydrolase (diphosphate-forming), EC 3.5.4.25
   4 H2O; Water + GTP; Guanosine 5'-triphosphate <-> 2 Orthophosphate; Phosphate; Phosphoric acid; Orthophosphoric acid + Formate; Methanoic acid; Formic acid + 2,5-Diamino-6-(5-phospho-D-ribosylamino)pyrimidin-4(3H)-one; 2,5-Diamino-6-(1-D-ribosylamino)pyrimidin-4(3H)-one 5'-phosphate  (cytosol)
   Genes: mcj:MCON_1155

135. acetyl phosphate phosphohydrolase, EC 3.6.1.7
   H2O; Water + Acetyl phosphate <-> Orthophosphate; Phosphate; Phosphoric acid; Orthophosphoric acid + Acetate; Acetic acid; Ethanoic acid  (cytosol)
   Genes: mcj:MCON_0840 or mcj:MCON_3294

136. GTP phosphohydrolase, EC 3.6.1.5, 3.6.5.1, 3.6.5.2, 3.6.5.3, 3.6.5.4, 3.6.5.5, 3.6.5.6
   H2O; Water + GTP; Guanosine 5'-triphosphate <-> Orthophosphate; Phosphate; Phosphoric acid; Orthophosphoric acid + GDP; Guanosine 5'-diphosphate; Guanosine diphosphate  (cytosol)
   Genes: mcj:MCON_1716

137. cytidine-5'-monophosphate phosphohydrolase, EC 3.1.3.5, 3.1.3.91, 3.1.3.-
   H2O; Water + CMP; Cytidine-5'-monophosphate; Cytidylic acid <-> Orthophosphate; Phosphate; Phosphoric acid; Orthophosphoric acid + Cytidine  (cytosol)
   Genes: mcj:MCON_0299

138. O-phospho-L-serine phosphohydrolase, EC 3.1.3.3
   H2O; Water + O-Phospho-L-serine; L-O-Phosphoserine; 3-Phosphoserine; Dexfosfoserine; 3-Phospho-L-serine <-> Orthophosphate; Phosphate; Phosphoric acid; Orthophosphoric acid + L-Serine; L-2-Amino-3-hydroxypropionic acid; L-3-Hydroxy-alanine; Serine  (cytosol)
   Genes: mcj:MCON_0015 or mcj:MCON_0973

139. thiamin diphosphate phosphohydrolase, EC 3.6.1.15, 3.6.1.-
   H2O; Water + Thiamin diphosphate; Thiamine diphosphate; Thiamin pyrophosphate; TPP; ThPP <-> Orthophosphate; Phosphate; Phosphoric acid; Orthophosphoric acid + Thiamin monophosphate; Thiamine monophosphate; Thiamin phosphate; Thiamine phosphate; TMP  (cytosol)
   Genes: mcj:MCON_1365

140. D-fructose-1,6-bisphosphate 1-phosphohydrolase, EC 3.1.3.11
   H2O; Water + D-Fructose 1,6-bisphosphate <-> Orthophosphate; Phosphate; Phosphoric acid; Orthophosphoric acid + D-Fructose 6-phosphate; D-Fructose 6-phosphoric acid; Neuberg ester  (cytosol)
   Genes: mcj:MCON_2525 or mcj:MCON_2528

141. uridine 5'-monophosphate phosphohydrolase, EC 3.1.3.5, 3.1.3.-
   H2O; Water + UMP; Uridylic acid; Uridine monophosphate; Uridine 5'-monophosphate; 5'Uridylic acid; Uridylate <-> Orthophosphate; Phosphate; Phosphoric acid; Orthophosphoric acid + Uridine  (cytosol)
   Genes: mcj:MCON_0299

142. glycerone phosphate phosphohydrolase, EC 3.1.3.1, 3.1.3.2
   H2O; Water + Glycerone phosphate; Dihydroxyacetone phosphate; 3-Hydroxy-2-oxopropyl phosphate <-> Orthophosphate; Phosphate; Phosphoric acid; Orthophosphoric acid + Glycerone; Dihydroxyacetone; 1,3-Dihydroxyacetone; 1,3-Dihydroxy-2-propanone; 1,3-Dihydroxypropan-2-one  (cytosol)
   Genes: mcj:MCON_2339

143. inosine 5'-monophosphate phosphohydrolase, EC 3.1.3.5, 3.1.3.99, 3.1.3.-
   H2O; Water + IMP; Inosinic acid; Inosine monophosphate; Inosine 5'-monophosphate; Inosine 5'-phosphate; 5'-Inosinate; 5'-Inosinic acid; 5'-Inosine monophosphate; 5'-IMP <-> Orthophosphate; Phosphate; Phosphoric acid; Orthophosphoric acid + Inosine  (cytosol)
   Genes: mcj:MCON_0299

144. IMP:L-aspartate ligase (GDP-forming), EC 6.3.4.4
   GTP; Guanosine 5'-triphosphate + L-Aspartate; L-Aspartic acid; 2-Aminosuccinic acid; L-Asp + IMP; Inosinic acid; Inosine monophosphate; Inosine 5'-monophosphate; Inosine 5'-phosphate; 5'-Inosinate; 5'-Inosinic acid; 5'-Inosine monophosphate; 5'-IMP <-> Orthophosphate; Phosphate; Phosphoric acid; Orthophosphoric acid + GDP; Guanosine 5'-diphosphate; Guanosine diphosphate + N6-(1,2-Dicarboxyethyl)-AMP; N6-(1,2-Dicarboxyethyl)AMP; Adenylosuccinate; Adenylosuccinic acid  (cytosol)
   Genes: mcj:MCON_0554

145. 1D-myo-inositol 1-phosphate phosphohydrolase, EC 3.1.3.25
   H2O; Water + Inositol 1-phosphate; myo-Inositol 1-phosphate; 1D-myo-Inositol 1-phosphate; D-myo-Inositol 1-phosphate; 1D-myo-Inositol 1-monophosphate <-> Orthophosphate; Phosphate; Phosphoric acid; Orthophosphoric acid + myo-Inositol; D-myo-Inositol; 1D-myo-Inositol; L-myo-Inositol; 1L-myo-Inositol; meso-Inositol; Inositol; Dambose; Cyclohexitol; Meat sugar; Bios I  (cytosol)
   Genes: mcj:MCON_2071

146. 1D-myo-inositol 4-phosphate phosphohydrolase, EC 3.1.3.25
   H2O; Water + myo-Inositol 4-phosphate; D-myo-Inositol 4-phosphate; 1D-myo-Inositol 4-phosphate; 1D-myo-Inositol 4-monophosphate; Inositol 4-phosphate <-> Orthophosphate; Phosphate; Phosphoric acid; Orthophosphoric acid + myo-Inositol; D-myo-Inositol; 1D-myo-Inositol; L-myo-Inositol; 1L-myo-Inositol; meso-Inositol; Inositol; Dambose; Cyclohexitol; Meat sugar; Bios I  (cytosol)
   Genes: mcj:MCON_2071

147. 1D-myo-inositol 3-phosphate phosphohydrolase, EC 3.1.3.25
   H2O; Water + 1D-myo-Inositol 3-phosphate; D-myo-Inositol 3-phosphate; myo-Inositol 3-phosphate; Inositol 3-phosphate; 1D-myo-Inositol 3-monophosphate; D-myo-Inositol 3-monophosphate; myo-Inositol 3-monophosphate; Inositol 3-monophosphate; 1L-myo-Inositol 1-phosphate; L-myo-Inositol 1-phosphate <-> Orthophosphate; Phosphate; Phosphoric acid; Orthophosphoric acid + myo-Inositol; D-myo-Inositol; 1D-myo-Inositol; L-myo-Inositol; 1L-myo-Inositol; meso-Inositol; Inositol; Dambose; Cyclohexitol; Meat sugar; Bios I  (cytosol)
   Genes: mcj:MCON_2071

148. guanosine 5'-monophosphate phosphohydrolase, EC 3.1.3.5, 3.1.3.-
   H2O; Water + GMP; Guanosine 5'-phosphate; Guanosine monophosphate; Guanosine 5'-monophosphate; Guanylic acid <-> Orthophosphate; Phosphate; Phosphoric acid; Orthophosphoric acid + Guanosine  (cytosol)
   Genes: mcj:MCON_0299

149. 2-phosphoglycolate phosphohydrolase, EC 3.1.3.18
   H2O; Water + 2-Phosphoglycolate; Phosphoglycolic acid <-> Orthophosphate; Phosphate; Phosphoric acid; Orthophosphoric acid + Glycolate; Glycolic acid; Hydroxyacetic acid  (cytosol)
   Genes: mcj:MCON_3141

150. carbamoyl-phosphate:L-aspartate carbamoyltransferase, EC 2.1.3.2
   L-Aspartate; L-Aspartic acid; 2-Aminosuccinic acid; L-Asp + Carbamoyl phosphate <-> Orthophosphate; Phosphate; Phosphoric acid; Orthophosphoric acid + N-Carbamoyl-L-aspartate  (cytosol)
   Genes: mcj:MCON_2631

151. carbamoyl-phosphate:L-ornithine carbamoyltransferase, EC 2.1.3.3
   L-Ornithine; (S)-2,5-Diaminovaleric acid; (S)-2,5-Diaminopentanoic acid; (S)-2,5-Diaminopentanoate + Carbamoyl phosphate <-> Orthophosphate; Phosphate; Phosphoric acid; Orthophosphoric acid + L-Citrulline; 2-Amino-5-ureidovaleric acid; Citrulline  (cytosol)
   Genes: mcj:MCON_1735

152. benzoyl phosphate phosphohydrolase, EC 3.6.1.7
   H2O; Water + Benzoyl phosphate <-> Orthophosphate; Phosphate; Phosphoric acid; Orthophosphoric acid + Benzoate; Benzoic acid; Benzenecarboxylic acid; Phenylformic acid; Dracylic acid  (cytosol)
   Genes: mcj:MCON_0840 or mcj:MCON_3294

153. O-phospho-L-homoserine phosphate-lyase (adding water;L-threonine-forming), EC 4.2.3.1
   H2O; Water + O-Phospho-L-homoserine <-> Orthophosphate; Phosphate; Phosphoric acid; Orthophosphoric acid + L-Threonine; 2-Amino-3-hydroxybutyric acid  (cytosol)
   Genes: mcj:MCON_0169

154. 3-phospho-D-glyceroyl phosphate phosphohydrolase, EC 3.6.1.7
   H2O; Water + 3-Phospho-D-glyceroyl phosphate; 1,3-Bisphospho-D-glycerate; (R)-2-Hydroxy-3-(phosphonooxy)-1-monoanhydride with phosphoric propanoic acid; D-Glycerate 1,3-diphosphate <-> Orthophosphate; Phosphate; Phosphoric acid; Orthophosphoric acid + 3-Phospho-D-glycerate; D-Glycerate 3-phosphate; 3-Phospho-(R)-glycerate; 3-Phosphoglycerate  (cytosol)
   Genes: mcj:MCON_0840 or mcj:MCON_3294

155. adenosine 3'-phosphate phosphohydrolase, EC 3.1.3.6
   H2O; Water + 3'-AMP; 3'-Adenylic acid; 3'-Adenosine monophosphate; Adenosine-3'-monophosphate; Adenosine 3'-phosphate; AMP 3'-phosphate <-> Orthophosphate; Phosphate; Phosphoric acid; Orthophosphoric acid + Adenosine  (cytosol)
   Genes: mcj:MCON_0299

156. thymidylate 5'-phosphohydrolase, EC 3.1.3.5, 3.1.3.35, 3.1.3.89, 3.1.3.-
   H2O; Water + dTMP; Thymidine 5'-phosphate; Deoxythymidine 5'-phosphate; Thymidylic acid; 5'-Thymidylic acid; Thymidine monophosphate; Deoxythymidylic acid; Thymidylate <-> Orthophosphate; Phosphate; Phosphoric acid; Orthophosphoric acid + Thymidine; Deoxythymidine  (cytosol)
   Genes: mcj:MCON_0299

157. 2'-deoxycytidine 5'-monophosphate phosphohydrolase, EC 3.1.3.5, 3.1.3.89, 3.1.3.-
   H2O; Water + dCMP; Deoxycytidylic acid; Deoxycytidine monophosphate; Deoxycytidylate; 2'-Deoxycytidine 5'-monophosphate <-> Orthophosphate; Phosphate; Phosphoric acid; Orthophosphoric acid + Deoxycytidine; 2'-Deoxycytidine  (cytosol)
   Genes: mcj:MCON_0299

158. 5-O-(1-carboxyvinyl)-3-phosphoshikimate phosphate-lyase (chorismate-forming), EC 4.2.3.5
   5-O-(1-Carboxyvinyl)-3-phosphoshikimate; O5-(1-Carboxyvinyl)-3-phosphoshikimate <-> Orthophosphate; Phosphate; Phosphoric acid; Orthophosphoric acid + Chorismate; Chorismic acid; (3R,4R)-3-[(1-Carboxyethenyl)oxy]-4-hydroxycyclohexa-1,5-diene-1-carboxylate  (cytosol)
   Genes: mcj:MCON_1507

159. sedoheptulose 1,7-bisphosphate 1-phosphohydrolase, EC 3.1.3.11, 3.1.3.37
   H2O; Water + Sedoheptulose 1,7-bisphosphate; D-Sedoheptulose 1,7-bisphosphate; D-altro-Heptulose 1,7-biphosphate <-> Orthophosphate; Phosphate; Phosphoric acid; Orthophosphoric acid + Sedoheptulose 7-phosphate; D-Sedoheptulose 7-phosphate; D-altro-Heptulose 7-phosphate; altro-Heptulose 7-phosphate  (cytosol)
   Genes: mcj:MCON_2525 or mcj:MCON_2528

160. uridine 3'-monophosphate phosphohydrolase, EC 3.1.3.6
   H2O; Water + 3'-UMP; Uridine 3'-monophosphate; Uridine 3'-phosphate <-> Orthophosphate; Phosphate; Phosphoric acid; Orthophosphoric acid + Uridine  (cytosol)
   Genes: mcj:MCON_0299

161. 2'-deoxyguanosine 5'-monophosphate phosphohydrolase, EC 3.1.3.5, 3.1.3.89
   H2O; Water + dGMP; 2'-Deoxyguanosine 5'-monophosphate; 2'-Deoxyguanosine 5'-phosphate; Deoxyguanylic acid; Deoxyguanosine monophosphate <-> Orthophosphate; Phosphate; Phosphoric acid; Orthophosphoric acid + Deoxyguanosine; 2'-Deoxyguanosine  (cytosol)
   Genes: mcj:MCON_0299

162. 2'-deoxyadenosine 5'-monophosphate phosphohydrolase, EC 3.1.3.5, 3.1.3.89
   H2O; Water + dAMP; 2'-Deoxyadenosine 5'-phosphate; 2'-Deoxyadenosine 5'-monophosphate; Deoxyadenylic acid; Deoxyadenosine monophosphate <-> Orthophosphate; Phosphate; Phosphoric acid; Orthophosphoric acid + Deoxyadenosine; 2'-Deoxyadenosine  (cytosol)
   Genes: mcj:MCON_0299

163. 2'-deoxyuridine 5'-monophosphate phosphohydrolase, EC 3.1.3.5, 3.1.3.89, 3.1.3.-
   H2O; Water + dUMP; Deoxyuridylic acid; Deoxyuridine monophosphate; Deoxyuridine 5'-phosphate; 2'-Deoxyuridine 5'-phosphate <-> Orthophosphate; Phosphate; Phosphoric acid; Orthophosphoric acid + Deoxyuridine; 2-Deoxyuridine; 2'-Deoxyuridine  (cytosol)
   Genes: mcj:MCON_0299

164. thiamin monophosphate phosphohydrolase, EC 3.1.3.1, 3.1.3.2, 3.1.3.100
   H2O; Water + Thiamin monophosphate; Thiamine monophosphate; Thiamin phosphate; Thiamine phosphate; TMP <-> Orthophosphate; Phosphate; Phosphoric acid; Orthophosphoric acid + Thiamine; Thiamin; Vitamin B1; Aneurin; Antiberiberi factor  (cytosol)
   Genes: mcj:MCON_2339

165. guanosine 3'-phosphate phosphohydrolase, EC 3.1.3.6
   H2O; Water + Guanosine 3'-phosphate; 3'-GMP; 3'-Guanylic acid; Guo-3'-P; Gp <-> Orthophosphate; Phosphate; Phosphoric acid; Orthophosphoric acid + Guanosine  (cytosol)
   Genes: mcj:MCON_0299

166. nicotinamide ribonucleotide phosphohydrolase, EC 3.1.3.5, 3.1.3.-
   H2O; Water + Nicotinamide D-ribonucleotide; NMN; Nicotinamide mononucleotide; Nicotinamide ribonucleotide; Nicotinamide nucleotide; beta-Nicotinamide D-ribonucleotide; beta-Nicotinamide ribonucleotide; beta-Nicotinamide mononucleotide <-> Orthophosphate; Phosphate; Phosphoric acid; Orthophosphoric acid + Nicotinamide-beta-riboside; N-Ribosylnicotinamide; 1-(beta-D-Ribofuranosyl)nicotinamide  (cytosol)
   Genes: mcj:MCON_0299

167. cytidine 3'-phosphate phosphohydrolase, EC 3.1.3.6
   H2O; Water + 3'-CMP; Cytidine 3'-phosphate <-> Orthophosphate; Phosphate; Phosphoric acid; Orthophosphoric acid + Cytidine  (cytosol)
   Genes: mcj:MCON_0299

168. xanthosine 5'-phosphate phosphohydrolase, EC 3.1.3.5
   H2O; Water + Xanthosine 5'-phosphate; Xanthylic acid; XMP; (9-D-Ribosylxanthine)-5'-phosphate <-> Orthophosphate; Phosphate; Phosphoric acid; Orthophosphoric acid + Xanthosine  (cytosol)
   Genes: mcj:MCON_0299

169. D-O-phosphoserine phosphohydrolase, EC 3.1.3.3
   H2O; Water + O-Phospho-D-serine; D-O-Phosphoserine <-> Orthophosphate; Phosphate; Phosphoric acid; Orthophosphoric acid + D-Serine  (cytosol)
   Genes: mcj:MCON_0015 or mcj:MCON_0973

170. 4-nitrophenyl phosphate phosphohydrolase, EC 3.1.3.1, 3.1.3.2, 3.1.3.41
   H2O; Water + 4-Nitrophenyl phosphate <-> Orthophosphate; Phosphate; Phosphoric acid; Orthophosphoric acid + 4-Nitrophenol; p-Nitrophenol; PNP; Niphen; 4-Hydroxynitrobenzene  (cytosol)
   Genes: mcj:MCON_2339

171. nicotinate D-ribonucleotide phosphohydrolase, EC 3.1.3.5, 3.1.3.-
   H2O; Water + Nicotinate D-ribonucleotide; beta-Nicotinate D-ribonucleotide; Nicotinate ribonucleotide; Nicotinic acid ribonucleotide <-> Orthophosphate; Phosphate; Phosphoric acid; Orthophosphoric acid + Nicotinate D-ribonucleoside; beta-D-Ribosylnicotinate  (cytosol)
   Genes: mcj:MCON_0299

172. phosphoenolpyruvate:3-phosphoshikimate 5-O-(1-carboxyvinyl)-transferase, EC 2.5.1.19
   Phosphoenolpyruvate; Phosphoenolpyruvic acid; PEP + Shikimate 3-phosphate; Shikimate 5-phosphate <-> Orthophosphate; Phosphate; Phosphoric acid; Orthophosphoric acid + 5-O-(1-Carboxyvinyl)-3-phosphoshikimate; O5-(1-Carboxyvinyl)-3-phosphoshikimate  (cytosol)
   Genes: mcj:MCON_0229

173. magnesium-protoporphyrin IX chelatase, EC 6.6.1.1
   H2O; Water + ATP; Adenosine 5'-triphosphate + Magnesium cation; Mg2+; Magnesium(2+); Magnesium ion + Protoporphyrin; Protoporphyrin IX; Porphyrinogen IX <-> ADP; Adenosine 5'-diphosphate + Orthophosphate; Phosphate; Phosphoric acid; Orthophosphoric acid + 2 H+; Hydron + Magnesium protoporphyrin; Magnesium protoporphyrin IX; Mg-protoporphyrin IX  (cytosol)
   Genes: mcj:MCON_0672 or mcj:MCON_2217

174. ATP:4-amino-5-hydroxymethyl-2-methylpyrimidine 5-phosphotransferase, EC 2.7.1.49
   ATP; Adenosine 5'-triphosphate + 4-Amino-5-hydroxymethyl-2-methylpyrimidine; Toxopyrimidine; 4-Amino-2-methyl-5-pyrimidinemethanol; HMP <-> ADP; Adenosine 5'-diphosphate + 4-Amino-2-methyl-5-(phosphooxymethyl)pyrimidine; (4-Amino-2-methylpyrimidin-5-yl)methyl phosphate; 4-Amino-5-hydroxymethyl-2-methylpyrimidine phosphate; HMP-P  (cytosol)
   Genes: mcj:MCON_0806

175. ATP:dIDP phosphotransferase, EC 2.7.4.6
   ATP; Adenosine 5'-triphosphate + dIDP; 2'-Deoxyinosine-5'-diphosphate; 2'-Deoxyinosine 5'-diphosphate <-> ADP; Adenosine 5'-diphosphate + dITP; 2'-Deoxyinosine-5'-triphosphate; 2'-Deoxyinosine 5'-triphosphate  (cytosol)
   Genes: mcj:MCON_1703

176. 5-phospho-D-ribosylamine:glycine ligase (ADP-forming), EC 6.3.4.13
   ATP; Adenosine 5'-triphosphate + Glycine; Aminoacetic acid; Gly + 5-Phosphoribosylamine; 5-Phospho-beta-D-ribosylamine; 5-Phospho-D-ribosylamine; 5-Phosphoribosyl-1-amine <-> ADP; Adenosine 5'-diphosphate + Orthophosphate; Phosphate; Phosphoric acid; Orthophosphoric acid + 5'-Phosphoribosylglycinamide; GAR; N1-(5-Phospho-D-ribosyl)glycinamide; Glycinamide ribonucleotide; N1-(5-Phospho-beta-D-ribosyl)glycinamide  (cytosol)
   Genes: mcj:MCON_1872

177. 2-(formamido)-N1-(5-phosphoribosyl)acetamidine cyclo-ligase (ADP-forming), EC 6.3.3.1
   ATP; Adenosine 5'-triphosphate + 2-(Formamido)-N1-(5'-phosphoribosyl)acetamidine; 1-(5'-Phosphoribosyl)-N-formylglycinamidine; 5'-Phosphoribosyl-N-formylglycinamidine; 5'-Phosphoribosylformylglycinamidine; 2-(Formamido)-N1-(5-phospho-D-ribosyl)acetamidine <-> ADP; Adenosine 5'-diphosphate + Orthophosphate; Phosphate; Phosphoric acid; Orthophosphoric acid + Aminoimidazole ribotide; AIR; 1-(5'-Phosphoribosyl)-5-aminoimidazole; 5'-Phosphoribosyl-5-aminoimidazole; 1-(5-Phospho-D-ribosyl)-5-aminoimidazole; 5-Amino-1-(5-phospho-D-ribosyl)imidazole; 5-Amino-1-(5-phospho-beta-D-ribosyl)imidazole  (cytosol)
   Genes: mcj:MCON_1652

178. ATP:4-methyl-5-(2-hydroxyethyl)thiazole 2-phosphotransferase, EC 2.7.1.50
   ATP; Adenosine 5'-triphosphate + 5-(2-Hydroxyethyl)-4-methylthiazole; 4-Methyl-5-(2'-hydroxyethyl)-thiazole; 4-Methyl-5-(2-hydroxyethyl)thiazole; HET <-> ADP; Adenosine 5'-diphosphate + 4-Methyl-5-(2-phosphooxyethyl)thiazole; 4-Methyl-5-(2-phosphonooxyethyl)thiazole; 5-(2-Hydroxyethyl)-4-methylthiazole phosphate; HET-P  (cytosol)
   Genes: mcj:MCON_3370

179. 5'-phosphoribosylformylglycinamide:L-glutamine amido-ligase (ADP-forming), EC 6.3.5.3
   H2O; Water + ATP; Adenosine 5'-triphosphate + L-Glutamine; L-2-Aminoglutaramic acid + 5'-Phosphoribosyl-N-formylglycinamide; N-Formyl-GAR; N-Formylglycinamide ribonucleotide; N2-Formyl-N1-(5-phospho-D-ribosyl)glycinamide; N2-Formyl-N1-(5-phospho-beta-D-ribosyl)glycinamide <-> ADP; Adenosine 5'-diphosphate + Orthophosphate; Phosphate; Phosphoric acid; Orthophosphoric acid + L-Glutamate; L-Glutamic acid; L-Glutaminic acid; Glutamate + 2-(Formamido)-N1-(5'-phosphoribosyl)acetamidine; 1-(5'-Phosphoribosyl)-N-formylglycinamidine; 5'-Phosphoribosyl-N-formylglycinamidine; 5'-Phosphoribosylformylglycinamidine; 2-(Formamido)-N1-(5-phospho-D-ribosyl)acetamidine  (cytosol)
   Genes: mcj:MCON_0209 or mcj:MCON_0208 or mcj:MCON_0207

180. ATP:4-amino-2-methyl-5-phosphomethylpyrimidine phosphotransferase, EC 2.7.4.7
   ATP; Adenosine 5'-triphosphate + 4-Amino-2-methyl-5-(phosphooxymethyl)pyrimidine; (4-Amino-2-methylpyrimidin-5-yl)methyl phosphate; 4-Amino-5-hydroxymethyl-2-methylpyrimidine phosphate; HMP-P <-> ADP; Adenosine 5'-diphosphate + 4-Amino-5-hydroxymethyl-2-methylpyrimidine diphosphate; 4-Amino-2-methyl-5-(diphosphooxymethyl)pyrimidine; HMP-PP  (cytosol)
   Genes: mcj:MCON_0806

181. 1-(5-phosphoribosyl)-5-amino-4-carboxyimidazole:L-aspartate ligase (ADP-forming), EC 6.3.2.6
   ATP; Adenosine 5'-triphosphate + L-Aspartate; L-Aspartic acid; 2-Aminosuccinic acid; L-Asp + 1-(5-Phospho-D-ribosyl)-5-amino-4-imidazolecarboxylate; 1-(5'-Phosphoribosyl)-5-amino-4-imidazolecarboxylate; 1-(5'-Phosphoribosyl)-5-amino-4-carboxyimidazole; 5'-Phosphoribosyl-5-amino-4-imidazolecarboxylate; 1-(5'-Phosphoribosyl)-4-carboxy-5-aminoimidazole; 5'-Phosphoribosyl-4-carboxy-5-aminoimidazole; 5-Amino-1-(5-phospho-D-ribosyl)imidazole-4-carboxylate <-> ADP; Adenosine 5'-diphosphate + Orthophosphate; Phosphate; Phosphoric acid; Orthophosphoric acid + 1-(5'-Phosphoribosyl)-5-amino-4-(N-succinocarboxamide)-imidazole; 1-(5'-Phosphoribosyl)-4-(N-succinocarboxamide)-5-aminoimidazole; 5'-Phosphoribosyl-4-(N-succinocarboxamide)-5-aminoimidazole; (S)-2-[5-Amino-1-(5-phospho-D-ribosyl)imidazole-4-carboxamido]succinate; SAICAR  (cytosol)
   Genes: mcj:MCON_1441

182. ATP:adenylylsulfate 3'-phosphotransferase, EC 2.7.1.25
   ATP; Adenosine 5'-triphosphate + Adenylylselenate; Adenosine-5'-phosphoselenate <-> ADP; Adenosine 5'-diphosphate + 3'-Phosphoadenylylselenate; 3'-Phosphoadenosine-5'-phosphoselenate  (cytosol)
   Genes: mcj:MCON_2909

183. Name not available. KEGG ID: R05224, EC 6.3.5.9
   2 H2O; Water + 2 ATP; Adenosine 5'-triphosphate + 2 L-Glutamine; L-2-Aminoglutaramic acid + Hydrogenobyrinate; Hydrogenobyrinic acid <-> 2 ADP; Adenosine 5'-diphosphate + 2 Orthophosphate; Phosphate; Phosphoric acid; Orthophosphoric acid + 2 L-Glutamate; L-Glutamic acid; L-Glutaminic acid; Glutamate + Hydrogenobyrinate a,c diamide; Hydrogenobyrinate diamide; Hydrogenobyrinic acid a,c-diamide  (cytosol)
   Genes: mcj:MCON_2971

184. Name not available. KEGG ID: R05225, EC 6.3.5.10
   4 H2O; Water + 4 ATP; Adenosine 5'-triphosphate + 4 L-Glutamine; L-2-Aminoglutaramic acid + Adenosyl cobyrinate a,c diamide; Adenosyl cobyrinate diamide; Adenosylcob(III)yrinic acid a,c-diamide; Adenosylcobyrinic acid a,c-diamide <-> 4 ADP; Adenosine 5'-diphosphate + 4 Orthophosphate; Phosphate; Phosphoric acid; Orthophosphoric acid + 4 L-Glutamate; L-Glutamic acid; L-Glutaminic acid; Glutamate + Adenosyl cobyrinate hexaamide; Adenosylcobyric acid  (cytosol)
   Genes: mcj:MCON_2599

Subsystem: No match